Propanoate metabolism in Bacillus subtilis subsp. subtilis str. 168
Subsystem of Bacillus subtilis subsp. subtilis str. 168 SEED model (ModelSEED/ProjectNotebooks), a genome-scale metabolic model of Bacillus subtilis subsp. subtilis str. 168. It holds 4 reactions and 4 genes.
The model file names no subsystems; reactions are grouped by the subsystem or pathway that their identifiers have in BiGG, VMH, KEGG or MetaCyc, so a group may be only a fragment of its pathway.

1. (2S,3R)-3-Hydroxybutane-1,2,3-tricarboxylate pyruvate-lyase, EC 4.1.3.30
   Methylisocitrate ⇌ Pyruvate + Succinate  (cytosol)
   Genes: peg.2416

2. (2S,3R)-3-Hydroxybutane-1,2,3-tricarboxylate hydro-lyase, EC 4.2.1.99
   Methylisocitrate ⇌ H2O + cis-2-Methylaconitate  (cytosol)
   Genes: X19

3. 2-Hydroxybutane-1,2,3-tricarboxylate hydro-lyase, EC 4.2.1.79
   2-Methylcitrate ⇌ H2O + cis-2-Methylaconitate  (cytosol)
   Genes: X23

4. 2-Methylcitrate oxaloacetate-lyase, EC 2.3.3.5
   H2O + Oxaloacetate + Propionyl-CoA → CoA + H+ + 2-Methylcitrate  (cytosol)
   Genes: peg.2418

Genes: peg.2416, X19, X23, peg.2418